Lactobacillus agilis DSM 20509 (Tjmoutinho/Lactobacillus): Pentose and glucuronate interconversions
Organism: Ligilactobacillus agilis DSM 20509
9 reactions and 13 genes.
The model file names no subsystems; reactions are grouped by the subsystem or pathway that their identifiers have in BiGG, VMH, KEGG or MetaCyc, so a group may be only a fragment of its pathway.

1. D-xylose aldose-ketose-isomerase (rxn01044_c), EC 5.3.1.5
   Xylose ⇌ D-Lyxulose  (cytosol)
   Genes: 1423718_._3_._peg_._1464

2. UTP:alpha-D-glucose-1-phosphate uridylyltransferase (rxn00213_c), EC 2.7.7.9
   UTP + Glucose-1-phosphate ⇌ PPi + UDP-glucose  (cytosol)
   Genes: 1423718_._3_._peg_._777 or 1423718_._3_._peg_._975

3. UDP-glucose:NAD+ 6-oxidoreductase (rxn00211_c), EC 1.1.1.22
   H2O + 2 NAD + UDP-glucose ⇌ 2 NADH + 3 H+ + UDPglucuronate  (cytosol)
   Genes: 1423718_._3_._peg_._1087 or 1423718_._3_._peg_._1088 or 1423718_._3_._peg_._1632

4. rxn05122 (rxn05122_c), EC 3.2.1.67
   H2O + Digalacturonate ⇌ 2 D-Galacturonate  (cytosol)
   Genes: 1423718_._3_._peg_._481

5. ATP:L-xylulose 1-phosphotransferase (rxn01390_c), EC 2.7.1.5
   ATP + L-Lyxulose ⇌ ADP + H+ + L-Xylulose 1-phosphate  (cytosol)
   Genes: 1423718_._3_._peg_._1311

6. L-xylulose 1-phosphate glycolaldehyde-lyase (glycerone-phosphate-forming) (rxn01308_c), EC 4.1.2.19
   L-Xylulose 1-phosphate ⇌ Glycerone-phosphate + Glycolaldehyde  (cytosol)
   Genes: 1423718_._3_._peg_._1727

7. L-ribulose-5-phosphate 3-epimerase (rxn02321_c), EC 5.-.-.-, 5.1.3.1, 5.1.3.22
   L-ribulose-5-phosphate ⇌ L-Xylulose 5-phosphate  (cytosol)
   Genes: 1423718_._3_._peg_._1731

8. L-Arabitol:NADP+ 1-oxidoreductase (rxn01291_c), EC 1.1.1.21
   NADP + L-Lyxitol ⇌ NADPH + H+ + L-Arabinose  (cytosol)
   Genes: 1423718_._3_._peg_._1535 or 1423718_._3_._peg_._816

9. L-Arabinose aldose-ketose-isomerase (rxn01292_c), EC 5.3.1.4
   L-Arabinose ⇌ L-Ribulose  (cytosol)
   Genes: 1423718_._3_._peg_._1782